BiGGr 300269_12: Reactions with no subsystem (part 1 of 4)
Organism: Shigella sonnei Ss046 (genome 300269.12)
578 reactions and 248 genes.

1. Glycogen synthase (ADPGlc)
   ADP alpha-D-glucoside(2-) → ADP(3-) + Glycogen + hydron  (cytosol)
   Genes: JJOIKOHH_03987

2. Glycogen phosphorylase
   Glycogen + phosphate → D-glucopyranose 1-phosphate(2-)  (cytosol)
   Genes: JJOIKOHH_03986 or JJOIKOHH_03854

3. Maltodextrin phosphorylase (maltoheptaose)
   Maltoheptaose + phosphate ⇌ D-glucopyranose 1-phosphate(2-) + Maltohexaose  (cytosol)
   Genes: JJOIKOHH_03854

4. Maltodextrin phosphorylase (maltohexaose)
   Maltohexaose + phosphate ⇌ D-glucopyranose 1-phosphate(2-) + Maltopentaose  (cytosol)
   Genes: JJOIKOHH_03854

5. Maltodextrin glucosidase (maltopentaose)
   H2O + Maltopentaose → D-glucopyranose + Maltotetraose  (cytosol)
   Genes: JJOIKOHH_00399

6. Maltodextrin glucosidase (maltotetraose)
   H2O + Maltotetraose → D-glucopyranose + Maltotriose  (cytosol)
   Genes: JJOIKOHH_00399

7. Maltodextrin glucosidase (maltotriose)
   H2O + Maltotriose → D-glucopyranose + maltose  (cytosol)
   Genes: JJOIKOHH_00399

8. Amylomaltase (maltopentaose)
   maltose + Maltopentaose → D-glucopyranose + Maltohexaose  (cytosol)
   Genes: JJOIKOHH_03853

9. Maltodextrin glucosidase (maltohexaose)
   H2O + Maltohexaose → D-glucopyranose + Maltopentaose  (cytosol)
   Genes: JJOIKOHH_00399

10. Maltodextrin phosphorylase (maltopentaose)
   Maltopentaose + phosphate ⇌ D-glucopyranose 1-phosphate(2-) + Maltotetraose  (cytosol)
   Genes: JJOIKOHH_03854

11. Amylomaltase (maltotetraose)
   maltose + Maltotetraose → D-glucopyranose + Maltopentaose  (cytosol)
   Genes: JJOIKOHH_03853

12. Amylomaltase (maltohexaose)
   maltose + Maltohexaose → D-glucopyranose + Maltoheptaose  (cytosol)
   Genes: JJOIKOHH_03853

13. Maltodextrin glucosidase (maltoheptaose)
   H2O + Maltoheptaose → D-glucopyranose + Maltohexaose  (cytosol)
   Genes: JJOIKOHH_00399

14. Amylomaltase (maltotriose)
   maltose + Maltotriose → D-glucopyranose + Maltotetraose  (cytosol)
   Genes: JJOIKOHH_03853

15. 1,4-alpha-glucan branching enzyme (glycogen -> bglycogen)
   Glycogen → Branching glycogen  (cytosol)
   Genes: JJOIKOHH_03990

16. Glycogen phosphorylase
   Branching glycogen + phosphate → D-glucopyranose 1-phosphate(2-)  (cytosol)
   Genes: JJOIKOHH_03854 or JJOIKOHH_03986

17. 1,4-alpha-glucan branching enzyme (glycogen -> bglycogen)
   Branching glycogen → Glycogen  (cytosol)
   Genes: JJOIKOHH_03989

18. Biomass reaction
   0.000223 (6R)-10-formyltetrahydrofolate(2-) [cytosol] + 0.000223 2-demethylmenaquinol-8 [cytosol] + 2.5e-05 di-mu-sulfido-diiron(2+) [cytosol] + 0.000248 tetra-mu3-sulfido-tetrairon(2+) [cytosol] + 0.000223 5-Methyltetrahydrofolate [cytosol] + 0.000279 acetyl-CoA(4-) [cytosol] + 0.000223 cobamamide [cytosol] + 0.499149 L-alanine [cytosol] + 0.000223 (S)-S-adenosyl-L-methionine [cytosol] + 0.28742 L-argininium(1+) [cytosol] + 0.234232 L-asparagine [cytosol] + 0.234232 L-aspartate(1-) [cytosol] + 75.5522 ATP(4-) [cytosol] + 2e-06 biotinate [cytosol] + 0.004952 calcium(2+) [cytosol] + 0.000223 chorismate(2-) [cytosol] + 0.004952 chloride [cytosol] + 0.002944 Cardiolipin (tetrahexadecanoyl, n-C16:0) [periplasm] + 0.00229 Cardiolipin (tetrahexadec-9-enoyl, n-C16:1) [periplasm] + 0.00118 Cardiolipin (tetraoctadec-11-enoyl, n-C18:1) [periplasm] + 0.000168 coenzyme A(4-) [cytosol] + 2.4e-05 cobalt(2+) [cytosol] + 0.008151 Core oligosaccharide lipid A [extracellular space] + 0.129799 CTP(4-) [cytosol] + 0.000674 copper(2+) [cytosol] + 0.088988 L-cysteine zwitterion [cytosol] + 0.024805 dATP(4-) [cytosol] + 0.025612 dCTP(4-) [cytosol] + 0.025612 dGTP(4-) [cytosol] + 0.024805 dTTP(4-) [cytosol] + 0.000223 enterobactin [cytosol] + 0.000223 FAD [cytosol] + 0.006388 iron(2+) [cytosol] + 0.007428 iron(3+) [cytosol] + 0.255712 L-glutamine [cytosol] + 0.255712 L-glutamate(1-) [cytosol] + 0.595297 glycine [cytosol] + 0.154187 Glycogen [cytosol] + 0.000223 glutathionate(1-) [cytosol] + 0.209121 GTP(4-) [cytosol] + 70.0288 H2O [cytosol] + 0.000223 ferroheme o(2-) [cytosol] + 0.092056 L-histidine zwitterion [cytosol] + 0.282306 L-isoleucine zwitterion [cytosol] + 0.18569 potassium(1+) [cytosol] + 0.437778 L-leucine zwitterion [cytosol] + 3e-06 Lipoate (protein bound) [cytosol] + 0.333448 L-lysinium(1+) [cytosol] + 3.1e-05 malonyl-CoA(5-) [cytosol] + 0.149336 L-methionine [cytosol] + 0.008253 magnesium(2+) [cytosol] + 0.000223 (6R)-5,10-methylenetetrahydrofolate(2-) [cytosol] + 0.000658 manganese(2+) [cytosol] + 7e-06 molybdate [cytosol] + 7e-06 Molybdopterin cytosine dinucleotide [cytosol] + 7e-06 Molybdopterin guanine dinucleotide [cytosol] + 0.000223 menaquinol-8 [cytosol] + 0.001345 Two linked disacharide tripeptide murein units (uncrosslinked, middle of chain) [periplasm] + 0.000605 Two disacharide linked murein units, tripeptide crosslinked tetrapeptide (A2pm->D-ala) (middle of chain) [periplasm] + 0.005381 Two linked disacharide tetrapeptide murein units (uncrosslinked, middle of chain) [periplasm] + 0.005448 Two disacharide linked murein units, tetrapeptide corsslinked tetrapeptide (A2pm->D-ala) (middle of chain) [periplasm] + 0.000673 Three disacharide linked murein units (tetrapeptide crosslinked tetrapeptide (A2pm->D-ala) & tetrapeptide corsslinked tetrapeptide (A2pm->D-ala)) (middle of chain) [periplasm] + 0.001787 NAD(1-) [cytosol] + 4.5e-05 NADH(2-) [cytosol] + 0.000112 NADP(3-) [cytosol] + 0.000335 NADPH(4-) [cytosol] + 0.012379 ammonium [cytosol] + 0.000307 nickel(2+) [cytosol] + 0.044164 1,2-dihexadecanoyl-sn-glycero-3-phosphoethanolamine zwitterion [periplasm] + 0.03435 Phosphatidylethanolamine (dihexadec-9enoyl, n-C16:1) [periplasm] + 0.017704 Phosphatidylethanolamine (dioctadec-11-enoyl, n-C18:1) [periplasm] + 0.010599 Phosphatidylglycerol (dihexadecanoyl, n-C16:0) [periplasm] + 0.008244 Phosphatidylglycerol (dihexadec-9-enoyl, n-C16:1) [periplasm] + 0.004249 Phosphatidylglycerol (dioctadec-11-enoyl, n-C18:1) [periplasm] + 0.180021 L-phenylalanine zwitterion [cytosol] + 0.000223 ferroheme b(2-) [cytosol] + 0.214798 L-proline [cytosol] + 0.03327 1,4-butanediammonium [cytosol] + 0.000223 pyridoxal 5'-phosphate(2-) [cytosol] + 0.000223 ubiquinol-8 [cytosol] + 0.000223 riboflavin [cytosol] + 0.209684 L-serine [cytosol] + 0.000223 siroheme(8-) [cytosol] + 0.004126 sulfate [cytosol] + 0.006744 spermidine(3+) [cytosol] + 9.8e-05 succinyl-CoA(5-) [cytosol] + 0.000223 (6S)-5,6,7,8-tetrahydrofolate(2-) [cytosol] + 0.000223 thiamine(1+) diphosphate(3-) [cytosol] + 0.246506 L-threonine zwitterion [cytosol] + 0.055234 L-tryptophan zwitterion [cytosol] + 0.133993 L-tyrosine [cytosol] + 5.5e-05 ditrans,polycis-undecaprenyl diphosphate(3-) [cytosol] + 0.140101 UTP(4-) [cytosol] + 0.411184 L-valine zwitterion [cytosol] + 0.000324 zinc(2+) [cytosol] → 75.3772 ADP(3-) [cytosol] + 75.3772 hydron [cytosol] + 75.3732 phosphate [cytosol] + 0.749831 diphosphate(3-) [cytosol]

19. Ribonucleoside-diphosphate reductase (ADP)
   ADP(3-) + Reduced thioredoxin → dADP(3-) + H2O + Oxidized thioredoxin  (cytosol)
   Genes: (JJOIKOHH_02963 and JJOIKOHH_02504 and JJOIKOHH_02505) or (JJOIKOHH_04303 and JJOIKOHH_02504 and JJOIKOHH_02505)

20. Thioredoxin reductase (NADPH)
   hydron + NADPH(4-) + Oxidized thioredoxin → NADP(3-) + Reduced thioredoxin  (cytosol)
   Genes: (JJOIKOHH_00949 and JJOIKOHH_04303) or (JJOIKOHH_02963 and JJOIKOHH_00949)

21. Ribonucleoside-diphosphate reductase (CDP)
   CDP(3-) + Reduced thioredoxin → dCDP(3-) + H2O + Oxidized thioredoxin  (cytosol)
   Genes: (JJOIKOHH_04303 and JJOIKOHH_02504 and JJOIKOHH_02505) or (JJOIKOHH_02963 and JJOIKOHH_02504 and JJOIKOHH_02505)

22. Ribonucleoside-diphosphate reductase (UDP)
   Reduced thioredoxin + UDP(3-) → dUDP(3-) + H2O + Oxidized thioredoxin  (cytosol)
   Genes: (JJOIKOHH_04303 and JJOIKOHH_02504 and JJOIKOHH_02505) or (JJOIKOHH_02504 and JJOIKOHH_02505 and JJOIKOHH_02963)

23. Phosphoadenylyl-sulfate reductase (thioredoxin)
   3'-phosphonato-5'-adenylyl sulfate(4-) + Reduced thioredoxin → 2 hydron + adenosine 3',5'-bismonophosphate(4-) + sulfite + Oxidized thioredoxin  (cytosol)
   Genes: (JJOIKOHH_02963 and JJOIKOHH_03179) or (JJOIKOHH_04303 and JJOIKOHH_03179)

24. FMN adenylyltransferase
   ATP(4-) + FMN + hydron → FAD + diphosphate(3-)  (cytosol)
   Genes: JJOIKOHH_00032

25. Glutamyl-tRNA reductase
   L-Glutamyl-tRNA(Glu) + hydron + NADPH(4-) → (S)-4-amino-5-oxopentanoic acid + NADP(3-) + TRNA (Glu)  (cytosol)
   Genes: JJOIKOHH_02151

26. Glutamyl-tRNA synthetase
   ATP(4-) + L-glutamate(1-) + TRNA (Glu) → adenosine 5'-monophosphate(2-) + L-Glutamyl-tRNA(Glu) + diphosphate(3-)  (cytosol)
   Genes: JJOIKOHH_02728

27. glutamate dehydrogenase (NADP)
   L-glutamate(1-) + H2O + NADP(3-) ⇌ 2-oxoglutarate(2-) + hydron + NADPH(4-) + ammonium  (cytosol)
   Genes: JJOIKOHH_01502 or (JJOIKOHH_03655 and JJOIKOHH_03654)
   Rhea 11612

28. Beta-ketoacyl-ACP synthase
   Acetyl-ACP + hydron + Malonyl-[acyl-carrier protein] → Acyl carrier protein + Acetoacetyl-ACP + CO2  (cytosol)
   Genes: JJOIKOHH_02599 or JJOIKOHH_01196

29. Acyl-[acyl-carrier-protein] synthetase (n-C14:0)
   Acyl carrier protein + ATP(4-) + tetradecanoate → adenosine 5'-monophosphate(2-) + Myristoyl-ACP (n-C14:0ACP) + diphosphate(3-)  (cytosol)
   Genes: JJOIKOHH_01195 and JJOIKOHH_03265

30. Endotoxin Synthesis (myristoyl transferase)
   KDO(2)-lipid IV(A) with laurate + Myristoyl-ACP (n-C14:0ACP) → Acyl carrier protein + (Kdo)2-lipid A(6-) (E. coli)  (cytosol)
   Genes: JJOIKOHH_01384

31. Malonyl-CoA-ACP transacylase
   Acyl carrier protein + malonyl-CoA(5-) ⇌ coenzyme A(4-) + Malonyl-[acyl-carrier protein]  (cytosol)
   Genes: JJOIKOHH_01195 and JJOIKOHH_01193

32. Malonyl-ACP decarboxylase
   hydron + Malonyl-[acyl-carrier protein] → Acetyl-ACP + CO2  (cytosol)
   Genes: JJOIKOHH_02599

33. Acetyl-CoA ACP transacylase
   Acyl carrier protein + acetyl-CoA(4-) ⇌ Acetyl-ACP + coenzyme A(4-)  (cytosol)
   Genes: JJOIKOHH_01195 and JJOIKOHH_01192

34. Acyl-carrier protein synthase
   Apoprotein + coenzyme A(4-) → Acyl carrier protein + hydron + adenosine 3',5'-bismonophosphate(4-)  (cytosol)
   Genes: JJOIKOHH_02941 or JJOIKOHH_04031

35. Acyl-[acyl-carrier-protein] synthetase  (n-C14:1)
   Acyl carrier protein + ATP(4-) + myristoleate → adenosine 5'-monophosphate(2-) + diphosphate(3-) + Cis-tetradec-7-enoyl-[acyl-carrier protein] (n-C14:1)  (cytosol)
   Genes: JJOIKOHH_01195 and JJOIKOHH_03265

36. 3-oxoacyl-[acyl-carrier-protein] synthase (n-C16:1)
   hydron + Malonyl-[acyl-carrier protein] + Cis-tetradec-7-enoyl-[acyl-carrier protein] (n-C14:1) → 3-oxo-cis-palm-9-eoyl-[acyl-carrier protein] + Acyl carrier protein + CO2  (cytosol)
   Genes: JJOIKOHH_02599

37. 3-oxoacyl-[acyl-carrier-protein] reductase (n-C16:1)
   3-oxo-cis-palm-9-eoyl-[acyl-carrier protein] + hydron + NADPH(4-) → (R)-3-hydroxy-cis-palm-9-eoyl-[acyl-carrier protein] + NADP(3-)  (cytosol)
   Genes: JJOIKOHH_01194

38. 3-hydroxyacyl-[acyl-carrier-protein] dehydratase (n-C16:1)
   (R)-3-hydroxy-cis-palm-9-eoyl-[acyl-carrier protein] → H2O + Trans-3-cis-9-palmitoleoyl-[acyl-carrier protein]  (cytosol)
   Genes: JJOIKOHH_01024 or JJOIKOHH_00204

39. Enoyl-[acyl-carrier-protein] reductase (NADH) (n-C16:1)
   hydron + NADH(2-) + Trans-3-cis-9-palmitoleoyl-[acyl-carrier protein] → Cis-hexadec-9-enoyl-[acyl-carrier protein] (n-C16:1) + NAD(1-)  (cytosol)
   Genes: JJOIKOHH_02006

40. Endotoxin Synthesis (palmitoleoyl ACP)
   Cis-hexadec-9-enoyl-[acyl-carrier protein] (n-C16:1) + (KDO)2-lipid IVA(6-) → Acyl carrier protein + KDO(2)-lipid IV(A) with palmitoleoyl  (cytosol)
   Genes: JJOIKOHH_02703

41. Acyl-[acyl-carrier-protein] synthetase  (n-C16:0)
   Acyl carrier protein + ATP(4-) + hexadecanoate → adenosine 5'-monophosphate(2-) + Palmitoyl-ACP (n-C16:0ACP) + diphosphate(3-)  (cytosol)
   Genes: JJOIKOHH_01195 and JJOIKOHH_03265

42. Glycerol-3-phosphate acyltransferase (C16:0)
   sn-glycerol 3-phosphate(2-) + Palmitoyl-ACP (n-C16:0ACP) → 1-palmitoyl-sn-glycerol 3-phosphate(2-) + Acyl carrier protein  (cytosol)
   Genes: JJOIKOHH_01195 and JJOIKOHH_04602

43. 1-hexadecanoyl-sn-glycerol 3-phosphate O-acyltransferase (n-C16:0)
   1-palmitoyl-sn-glycerol 3-phosphate(2-) + Palmitoyl-ACP (n-C16:0ACP) → Acyl carrier protein + 1,2-dihexadecanoyl-sn-glycerol-3-phosphate(2-)  (cytosol)
   Genes: JJOIKOHH_03439

44. Acyl-[acyl-carrier-protein] synthetase  (n-C16:1)
   Acyl carrier protein + ATP(4-) + palmitoleate → adenosine 5'-monophosphate(2-) + Cis-hexadec-9-enoyl-[acyl-carrier protein] (n-C16:1) + diphosphate(3-)  (cytosol)
   Genes: JJOIKOHH_03265 and JJOIKOHH_01195

45. 3-oxoacyl-[acyl-carrier-protein] synthase (n-C18:1)
   hydron + Cis-hexadec-9-enoyl-[acyl-carrier protein] (n-C16:1) + Malonyl-[acyl-carrier protein] → 3-oxo-cis-vacc-11-enoyl-[acyl-carrier protein] + Acyl carrier protein + CO2  (cytosol)
   Genes: JJOIKOHH_01196

46. 3-oxoacyl-[acyl-carrier-protein] reductase (n-C18:1)
   3-oxo-cis-vacc-11-enoyl-[acyl-carrier protein] + hydron + NADPH(4-) → (R)-3-hydroxy-cis-vacc-11-enoyl-[acyl-carrier protein] + NADP(3-)  (cytosol)
   Genes: JJOIKOHH_01194

47. 3-hydroxyacyl-[acyl-carrier-protein] dehydratase (n-C18:1)
   (R)-3-hydroxy-cis-vacc-11-enoyl-[acyl-carrier protein] → H2O + Trans-3-cis-11-vacceoyl-[acyl-carrier protein]  (cytosol)
   Genes: JJOIKOHH_01024 or JJOIKOHH_00204

48. Enoyl-[acyl-carrier-protein] reductase (NADH) (n-C18:1)
   hydron + NADH(2-) + Trans-3-cis-11-vacceoyl-[acyl-carrier protein] → NAD(1-) + Cis-octadec-11-enoyl-[acyl-carrier protein] (n-C18:1)  (cytosol)
   Genes: JJOIKOHH_02006

49. Glycerol-3-phosphate acyltransferase (C18:1)
   sn-glycerol 3-phosphate(2-) + Cis-octadec-11-enoyl-[acyl-carrier protein] (n-C18:1) → 1-octadec-11-enoyl-sn-glycerol 3-phosphate + Acyl carrier protein  (cytosol)
   Genes: JJOIKOHH_01195 and JJOIKOHH_04602

50. 1-octadec-7-enoyl-sn-glycerol 3-phosphate O-acyltransferase (n-C18:1)
   1-octadec-11-enoyl-sn-glycerol 3-phosphate + Cis-octadec-11-enoyl-[acyl-carrier protein] (n-C18:1) → Acyl carrier protein + 1,2-dioctadec-11-enoyl-sn-glycerol 3-phosphate  (cytosol)
   Genes: JJOIKOHH_03439

51. UDP-N-acetylglucosamine acyltransferase
   (R)-3-Hydroxytetradecanoyl-[acyl-carrier protein] + UDP-N-acetyl-alpha-D-glucosamine(2-) ⇌ Acyl carrier protein + UDP-3-O-[(3R)-3-hydroxytetradecanoyl]-N-acetylglucosamine(2-)  (cytosol)
   Genes: JJOIKOHH_01195 and JJOIKOHH_00205

52. Acyl-[acyl-carrier-protein] synthetase  (n-C18:1)
   Acyl carrier protein + ATP(4-) + oleate → adenosine 5'-monophosphate(2-) + Cis-octadec-11-enoyl-[acyl-carrier protein] (n-C18:1) + diphosphate(3-)  (cytosol)
   Genes: JJOIKOHH_01195 and JJOIKOHH_03265

53. Acyl-(acyl carrier protein):phosphate acyltransferase (C18:1)
   hydron + Cis-octadec-11-enoyl-[acyl-carrier protein] (n-C18:1) + phosphate → Acyl carrier protein + Octadecanoyl-phosphate (n-C18:1)  (cytosol)
   Genes: JJOIKOHH_01195 and JJOIKOHH_01191

54. Acyl-[acyl-carrier-protein] synthetase  (n-C10:0)
   Acyl carrier protein + ATP(4-) + decanoate → adenosine 5'-monophosphate(2-) + Decanoyl-ACP (n-C10:0ACP) + diphosphate(3-)  (cytosol)
   Genes: JJOIKOHH_01195 and JJOIKOHH_03265

55. 3-oxoacyl-[acyl-carrier-protein] synthase (n-C12:0)
   Decanoyl-ACP (n-C10:0ACP) + hydron + Malonyl-[acyl-carrier protein] → 3-Oxododecanoyl-[acyl-carrier protein] + Acyl carrier protein + CO2  (cytosol)
   Genes: JJOIKOHH_01196 or JJOIKOHH_02599

56. 3-oxoacyl-[acyl-carrier-protein] reductase (n-C12:0)
   3-Oxododecanoyl-[acyl-carrier protein] + hydron + NADPH(4-) ⇌ (R)-3-Hydroxydodecanoyl-[acyl-carrier protein] + NADP(3-)  (cytosol)
   Genes: JJOIKOHH_01194

57. 3-hydroxyacyl-[acyl-carrier-protein] dehydratase (n-C12:0)
   (R)-3-Hydroxydodecanoyl-[acyl-carrier protein] → H2O + Trans-Dodec-2-enoyl-[acyl-carrier protein]  (cytosol)
   Genes: JJOIKOHH_00204 or JJOIKOHH_01024

58. Enoyl-[acyl-carrier-protein] reductase (NADPH) (n-C12:0)
   hydron + NADPH(4-) + Trans-Dodec-2-enoyl-[acyl-carrier protein] → Dodecanoyl-ACP (n-C12:0ACP) + NADP(3-)  (cytosol)
   Genes: JJOIKOHH_02006

59. Endotoxin Synthesis (lauroyl transferase)
   Dodecanoyl-ACP (n-C12:0ACP) + (KDO)2-lipid IVA(6-) → Acyl carrier protein + KDO(2)-lipid IV(A) with laurate  (cytosol)
   Genes: JJOIKOHH_01155

60. Acyl-[acyl-carrier-protein] synthetase  (n-C8:0)
   Acyl carrier protein + ATP(4-) + octanoate → adenosine 5'-monophosphate(2-) + Octanoyl-ACP (n-C8:0ACP) + diphosphate(3-)  (cytosol)
   Genes: JJOIKOHH_01195 and JJOIKOHH_03265

61. 3-oxoacyl-[acyl-carrier-protein] synthase (n-C10:0)
   hydron + Malonyl-[acyl-carrier protein] + Octanoyl-ACP (n-C8:0ACP) → 3-Oxodecanoyl-[acyl-carrier protein] + Acyl carrier protein + CO2  (cytosol)
   Genes: JJOIKOHH_02599 or JJOIKOHH_01196

62. 3-oxoacyl-[acyl-carrier-protein] reductase (n-C10:0)
   3-Oxodecanoyl-[acyl-carrier protein] + hydron + NADPH(4-) ⇌ (R)-3-Hydroxydecanoyl-[acyl-carrier protein] + NADP(3-)  (cytosol)
   Genes: JJOIKOHH_01194

63. 3-hydroxyacyl-[acyl-carrier-protein] dehydratase (n-C10:0)
   (R)-3-Hydroxydecanoyl-[acyl-carrier protein] → H2O + Trans-Dec-2-enoyl-[acyl-carrier protein]  (cytosol)
   Genes: JJOIKOHH_01024 or JJOIKOHH_00204

64. Trans-2-decenoyl-ACP isomerase
   Trans-Dec-2-enoyl-[acyl-carrier protein] ⇌ Cis-dec-3-enoyl-[acyl-carrier protein] (n-C10:1)  (cytosol)
   Genes: JJOIKOHH_01024

65. 3-oxoacyl-[acyl-carrier-protein] synthase (n-C12:1)
   Cis-dec-3-enoyl-[acyl-carrier protein] (n-C10:1) + hydron + Malonyl-[acyl-carrier protein] → 3-oxo-cis-dodec-5-enoyl-[acyl-carrier protein] + Acyl carrier protein + CO2  (cytosol)
   Genes: JJOIKOHH_02599

66. 3-oxoacyl-[acyl-carrier-protein] reductase (n-C12:1)
   3-oxo-cis-dodec-5-enoyl-[acyl-carrier protein] + hydron + NADPH(4-) → (R)-3-hydroxy-cis-dodec-5-enoyl-[acyl-carrier protein] + NADP(3-)  (cytosol)
   Genes: JJOIKOHH_01194

67. 3-hydroxyacyl-[acyl-carrier-protein] dehydratase (n-C12:1)
   (R)-3-hydroxy-cis-dodec-5-enoyl-[acyl-carrier protein] → H2O + Trans-3-cis-5-dodecenoyl-[acyl-carrier protein]  (cytosol)
   Genes: JJOIKOHH_01024 or JJOIKOHH_00204

68. Enoyl-[acyl-carrier-protein] reductase (NADPH) (n-C12:1)
   hydron + NADPH(4-) + Trans-3-cis-5-dodecenoyl-[acyl-carrier protein] → Cis-dodec-5-enoyl-[acyl-carrier protein] (n-C12:1) + NADP(3-)  (cytosol)
   Genes: JJOIKOHH_02006

69. 3-oxoacyl-[acyl-carrier-protein] synthase (n-C14:1)
   Cis-dodec-5-enoyl-[acyl-carrier protein] (n-C12:1) + hydron + Malonyl-[acyl-carrier protein] → 3-oxo-cis-myristol-7-eoyl-[acyl-carrier protein] + Acyl carrier protein + CO2  (cytosol)
   Genes: JJOIKOHH_02599

70. 3-oxoacyl-[acyl-carrier-protein] reductase (n-C14:1)
   3-oxo-cis-myristol-7-eoyl-[acyl-carrier protein] + hydron + NADPH(4-) → (R)-3-hydroxy-cis-myristol-7-eoyl-[acyl-carrier protein] + NADP(3-)  (cytosol)
   Genes: JJOIKOHH_01194

71. 3-hydroxyacyl-[acyl-carrier-protein] dehydratase (n-C14:1)
   (R)-3-hydroxy-cis-myristol-7-eoyl-[acyl-carrier protein] → H2O + Trans-3-cis-7-myristoleoyl-[acyl-carrier protein]  (cytosol)
   Genes: JJOIKOHH_01024 or JJOIKOHH_00204

72. Enoyl-[acyl-carrier-protein] reductase (NADPH) (n-C14:1)
   hydron + NADPH(4-) + Trans-3-cis-7-myristoleoyl-[acyl-carrier protein] → NADP(3-) + Cis-tetradec-7-enoyl-[acyl-carrier protein] (n-C14:1)  (cytosol)
   Genes: JJOIKOHH_02006

73. Glycerol-3-phosphate acyltransferase (C14:1)
   sn-glycerol 3-phosphate(2-) + Cis-tetradec-7-enoyl-[acyl-carrier protein] (n-C14:1) → 1-tetradec-7-enoyl-sn-glycerol 3-phosphate + Acyl carrier protein  (cytosol)
   Genes: JJOIKOHH_01195 and JJOIKOHH_04602

74. 1-tetradec-7-enoyl-sn-glycerol 3-phosphate O-acyltransferase (n-C14:1)
   1-tetradec-7-enoyl-sn-glycerol 3-phosphate + Cis-tetradec-7-enoyl-[acyl-carrier protein] (n-C14:1) → Acyl carrier protein + 1,2-ditetradec-7-enoyl-sn-glycerol 3-phosphate  (cytosol)
   Genes: JJOIKOHH_03439

75. Acyl-[acyl-carrier-protein] synthetase  (n-C18:0)
   Acyl carrier protein + ATP(4-) + octadecanoate → adenosine 5'-monophosphate(2-) + Octadecanoyl-ACP (n-C18:0ACP) + diphosphate(3-)  (cytosol)
   Genes: JJOIKOHH_01195 and JJOIKOHH_03265

76. Glycerol-3-phosphate acyltransferase (C18:0)
   sn-glycerol 3-phosphate(2-) + Octadecanoyl-ACP (n-C18:0ACP) → 1-stearoyl-sn-glycero-3-phosphate(2-) + Acyl carrier protein  (cytosol)
   Genes: JJOIKOHH_01195 and JJOIKOHH_04602

77. 1-octadecanoyl-sn-glycerol 3-phosphate O-acyltransferase (n-C18:0)
   1-stearoyl-sn-glycero-3-phosphate(2-) + Octadecanoyl-ACP (n-C18:0ACP) → Acyl carrier protein + 1,2-dioctadecanoyl-sn-glycerol 3-phosphate  (cytosol)
   Genes: JJOIKOHH_03439

78. Acyl-[acyl-carrier-protein] synthetase  (n-C12:0)
   Acyl carrier protein + ATP(4-) + dodecanoate → adenosine 5'-monophosphate(2-) + Dodecanoyl-ACP (n-C12:0ACP) + diphosphate(3-)  (cytosol)
   Genes: JJOIKOHH_01195 and JJOIKOHH_03265

79. 1-tetradecanoyl-sn-glycerol 3-phosphate O-acyltransferase (n-C12:0)
   1-lauroyl-sn-glycerol 3-phosphate(2-) + Dodecanoyl-ACP (n-C12:0ACP) → Acyl carrier protein + 1,2-didodecanoyl-sn-glycerol 3-phosphate  (cytosol)
   Genes: JJOIKOHH_03439

80. Phosphatidate phosphatase (n-C12:0)
   H2O + 1,2-didodecanoyl-sn-glycerol 3-phosphate → 1,2-dilauroyl-sn-glycerol + phosphate  (cytosol)
   Genes: JJOIKOHH_02018

81. Diacylglycerol kinase (n-C12:0)
   1,2-dilauroyl-sn-glycerol + ATP(4-) → ADP(3-) + hydron + 1,2-didodecanoyl-sn-glycerol 3-phosphate  (cytosol)
   Genes: JJOIKOHH_04603

82. CDP-diacylglycerol synthetase (n-C12:0)
   CTP(4-) + hydron + 1,2-didodecanoyl-sn-glycerol 3-phosphate → CDP-1,2-didodecanoylglycerol + diphosphate(3-)  (cytosol)
   Genes: JJOIKOHH_01879

83. Phosphatidylglycerol synthase (n-C12:0)
   CDP-1,2-didodecanoylglycerol + sn-glycerol 3-phosphate(2-) → cytidine 5'-monophosphate(2-) + hydron + Phosphatidylglycerophosphate (didodecanoyl, n-C12:0)  (cytosol)
   Genes: JJOIKOHH_01293

84. Phosphatidylglycerol phosphate phosphatase (n-C14:0)
   H2O + Phosphatidylglycerophosphate (didodecanoyl, n-C12:0) → Phosphatidylglycerol (didodecanoyl, n-C12:0) + phosphate  (cytosol)
   Genes: JJOIKOHH_00414 or JJOIKOHH_02018

85. Lysophospholipase L2 (acyltransferase, 2-acyl-glycerophosphoglycerol, n-C12:0)
   2-Acyl-sn-glycero-3-phosphoglycerol (n-C12:0) + Phosphatidylglycerol (didodecanoyl, n-C12:0) → Acyl phosphatidylglycerol (n-C12:0) + sn-glycero-3-phosphoglycerol(1-)  (cytosol)
   Genes: JJOIKOHH_04353

86. Lysophospholipase L2 (acyltransferase, 2-acyl-glycerophosphoethanolamine, n-C12:0)
   2-Acyl-sn-glycero-3-phosphoethanolamine (n-C12:0) + Phosphatidylglycerol (didodecanoyl, n-C12:0) → Acyl phosphatidylglycerol (n-C12:0) + glycerophosphatidylethanolamine  (cytosol)
   Genes: JJOIKOHH_04353

87. FAD reductase
   FAD + hydron + NADH(2-) → FADH2(2-) + NAD(1-)  (cytosol)
   Genes: JJOIKOHH_04376

88. Fe(III) reduction
   FADH2(2-) + 2 iron(3+) → FAD + 2 iron(2+) + 2 hydron  (cytosol)
   Genes: JJOIKOHH_04376

89. Sirohydrochlorin ferrochelatase
   iron(2+) + Sirohydrochlorin → 3 hydron + siroheme(8-)  (cytosol)
   Genes: JJOIKOHH_03799

90. FMN reductase
   FMN + hydron + NADPH(4-) → FMNH2(2-) + NADP(3-)  (cytosol)
   Genes: JJOIKOHH_04376 or JJOIKOHH_01004 or (JJOIKOHH_03181 and JJOIKOHH_03180)

91. FMNH2-dependent monooxygenase
   FMNH2(2-) + isethionate + dioxygen → FMN + (Z)-1,2-ethenediol + H2O + hydron + sulfite  (cytosol)
   Genes: JJOIKOHH_01002

92. Acid phosphatase (FMN)
   FMN + H2O → phosphate + riboflavin  (cytosol)
   Genes: JJOIKOHH_04335 or JJOIKOHH_00454 or JJOIKOHH_00883

93. Riboflavin kinase
   ATP(4-) + riboflavin → ADP(3-) + FMN + hydron  (cytosol)
   Genes: JJOIKOHH_00032

94. FMN reductase
   FMN + hydron + NADH(2-) → FMNH2(2-) + NAD(1-)  (cytosol)
   Genes: JJOIKOHH_01004 or JJOIKOHH_04376

95. FMNH2-dependent monooxygenase (ethanesulfonate)
   ethanesulfonate + FMNH2(2-) + dioxygen → acetaldehyde + FMN + H2O + hydron + sulfite  (cytosol)
   Genes: JJOIKOHH_01002

96. 5,10-methylenetetrahydrofolate reductase (NADH)
   2 hydron + (6R)-5,10-methylenetetrahydrofolate(2-) + NADH(2-) → 5-Methyltetrahydrofolate + NAD(1-)  (cytosol)
   Genes: JJOIKOHH_04485

97. Methionine synthase
   5-Methyltetrahydrofolate + L-homocysteine zwitterion → hydron + L-methionine + (6S)-5,6,7,8-tetrahydrofolate(2-)  (cytosol)
   Genes: JJOIKOHH_04565 or JJOIKOHH_04357

98. Beta-ketoacyl-ACP synthase (2)
   acetyl-CoA(4-) + hydron + Malonyl-[acyl-carrier protein] → Acetoacetyl-ACP + CO2 + coenzyme A(4-)  (cytosol)
   Genes: JJOIKOHH_01192

99. 3-oxoacyl-[acyl-carrier-protein] reductase (n-C4:0)
   Acetoacetyl-ACP + hydron + NADPH(4-) ⇌ (3R)-3-Hydroxyacyl-[acyl-carrier protein] + NADP(3-)  (cytosol)
   Genes: JJOIKOHH_01194

100. 3-hydroxyacyl-[acyl-carrier-protein] dehydratase (n-C4:0)
   (3R)-3-Hydroxyacyl-[acyl-carrier protein] → But-2-enoyl-[acyl-carrier protein] + H2O  (cytosol)
   Genes: JJOIKOHH_01024 or JJOIKOHH_00204

101. Enoyl-[acyl-carrier-protein] reductase (NADPH) (n-C4:0)
   But-2-enoyl-[acyl-carrier protein] + hydron + NADPH(4-) → Butyryl-ACP (n-C4:0ACP) + NADP(3-)  (cytosol)
   Genes: JJOIKOHH_02006

102. 3-oxoacyl-[acyl-carrier-protein] synthase (n-C6:0)
   Butyryl-ACP (n-C4:0ACP) + hydron + Malonyl-[acyl-carrier protein] → 3-Oxohexanoyl-[acyl-carrier protein] + Acyl carrier protein + CO2  (cytosol)
   Genes: JJOIKOHH_01196 or JJOIKOHH_02599

103. 3-oxoacyl-[acyl-carrier-protein] reductase (n-C6:0)
   3-Oxohexanoyl-[acyl-carrier protein] + hydron + NADPH(4-) ⇌ (R)-3-Hydroxyhexanoyl-[acyl-carrier protein] + NADP(3-)  (cytosol)
   Genes: JJOIKOHH_01194

104. 3-hydroxyacyl-[acyl-carrier-protein] dehydratase (n-C6:0)
   (R)-3-Hydroxyhexanoyl-[acyl-carrier protein] → H2O + Trans-Hex-2-enoyl-[acyl-carrier protein]  (cytosol)
   Genes: JJOIKOHH_01024 or JJOIKOHH_00204

105. Enoyl-[acyl-carrier-protein] reductase (NADPH) (n-C6:0)
   hydron + NADPH(4-) + Trans-Hex-2-enoyl-[acyl-carrier protein] → Hexanoyl-ACP (n-C6:0ACP) + NADP(3-)  (cytosol)
   Genes: JJOIKOHH_02006

106. 3-oxoacyl-[acyl-carrier-protein] synthase (n-C8:0)
   hydron + Hexanoyl-ACP (n-C6:0ACP) + Malonyl-[acyl-carrier protein] → 3-Oxooctanoyl-[acyl-carrier protein] + Acyl carrier protein + CO2  (cytosol)
   Genes: JJOIKOHH_02599 or JJOIKOHH_01196

107. 3-oxoacyl-[acyl-carrier-protein] reductase (n-C8:0)
   3-Oxooctanoyl-[acyl-carrier protein] + hydron + NADPH(4-) ⇌ (R)-3-Hydroxyoctanoyl-[acyl-carrier protein] + NADP(3-)  (cytosol)
   Genes: JJOIKOHH_01194

108. 3-hydroxyacyl-[acyl-carrier-protein] dehydratase (n-C8:0)
   (R)-3-Hydroxyoctanoyl-[acyl-carrier protein] → H2O + Trans-Oct-2-enoyl-[acyl-carrier protein]  (cytosol)
   Genes: JJOIKOHH_01024 or JJOIKOHH_00204

109. Enoyl-[acyl-carrier-protein] reductase (NADPH) (n-C8:0)
   hydron + NADPH(4-) + Trans-Oct-2-enoyl-[acyl-carrier protein] → NADP(3-) + Octanoyl-ACP (n-C8:0ACP)  (cytosol)
   Genes: JJOIKOHH_02006

110. Fatty-acyl-ACP hydrolase
   H2O + Octanoyl-ACP (n-C8:0ACP) → Acyl carrier protein + hydron + octanoate  (cytosol)
   Genes: JJOIKOHH_00400

111. CDP-diacylglycerol synthetase (n-C16:1)
   CTP(4-) + hydron + 1,2-dihexadec-9-enoyl-sn-glycerol 3-phosphate → CDP-1,2-dihexadec-9-enoylglycerol + diphosphate(3-)  (cytosol)
   Genes: JJOIKOHH_00199

112. CDP-Diacylglycerol pyrophostatase (n-C16:1)
   CDP-1,2-dihexadec-9-enoylglycerol + H2O → cytidine 5'-monophosphate(2-) + 2 hydron + 1,2-dihexadec-9-enoyl-sn-glycerol 3-phosphate  (cytosol)
   Genes: JJOIKOHH_04454

113. Phosphatidate phosphatase (n-C16:1)
   H2O + 1,2-dihexadec-9-enoyl-sn-glycerol 3-phosphate → 1,2-di-palmitoleoyl-2-sn-glycerol + phosphate  (cytosol)
   Genes: JJOIKOHH_02018

114. Diacylglycerol kinase (n-C16:1)
   1,2-di-palmitoleoyl-2-sn-glycerol + ATP(4-) → ADP(3-) + hydron + 1,2-dihexadec-9-enoyl-sn-glycerol 3-phosphate  (cytosol)
   Genes: JJOIKOHH_04603

115. Ribonucleoside-diphosphate reductase (ADP) (glutaredoxin)
   ADP(3-) + Glutaredoxin (reduced) → dADP(3-) + Glutaredoxin (oxidized) + H2O  (cytosol)
   Genes: (JJOIKOHH_03077 and JJOIKOHH_03078 and JJOIKOHH_01165) or (JJOIKOHH_03077 and JJOIKOHH_03078 and JJOIKOHH_04116) or (JJOIKOHH_00888 and JJOIKOHH_03077 and JJOIKOHH_03078) or (JJOIKOHH_03077 and JJOIKOHH_03078 and JJOIKOHH_01617)

116. Glutaredoxin reductase
   Glutaredoxin (oxidized) + 2 glutathionate(1-) → Glutaredoxin (reduced) + glutathione disulfide(2-)  (cytosol)
   Genes: JJOIKOHH_01165 or JJOIKOHH_04116 or JJOIKOHH_01617 or JJOIKOHH_00888

117. Ribonucleoside-diphosphate reductase (CDP) (glutaredoxin)
   CDP(3-) + Glutaredoxin (reduced) → dCDP(3-) + Glutaredoxin (oxidized) + H2O  (cytosol)
   Genes: (JJOIKOHH_00888 and JJOIKOHH_03077 and JJOIKOHH_03078) or (JJOIKOHH_03077 and JJOIKOHH_03078 and JJOIKOHH_04116) or (JJOIKOHH_03077 and JJOIKOHH_03078 and JJOIKOHH_01165) or (JJOIKOHH_03077 and JJOIKOHH_03078 and JJOIKOHH_01617)

118. Ribonucleoside-diphosphate reductase (UDP) (glutaredoxin)
   Glutaredoxin (reduced) + UDP(3-) → dUDP(3-) + Glutaredoxin (oxidized) + H2O  (cytosol)
   Genes: (JJOIKOHH_00888 and JJOIKOHH_03077 and JJOIKOHH_03078) or (JJOIKOHH_03077 and JJOIKOHH_03078 and JJOIKOHH_04116) or (JJOIKOHH_03077 and JJOIKOHH_03078 and JJOIKOHH_01617) or (JJOIKOHH_03077 and JJOIKOHH_03078 and JJOIKOHH_01165)

119. Phosphoadenylyl-sulfate reductase (glutaredoxin)
   Glutaredoxin (reduced) + 3'-phosphonato-5'-adenylyl sulfate(4-) → Glutaredoxin (oxidized) + 2 hydron + adenosine 3',5'-bismonophosphate(4-) + sulfite  (cytosol)
   Genes: (JJOIKOHH_04116 and JJOIKOHH_03179) or (JJOIKOHH_00888 and JJOIKOHH_03179) or (JJOIKOHH_01165 and JJOIKOHH_03179) or (JJOIKOHH_01617 and JJOIKOHH_03179)

120. CDP-diacylglycerol synthetase (n-C18:1)
   CTP(4-) + hydron + 1,2-dioctadec-11-enoyl-sn-glycerol 3-phosphate → CDP-1,2-dioctadec-11-enoylglycerol + diphosphate(3-)  (cytosol)
   Genes: JJOIKOHH_00199

121. CDP-Diacylglycerol pyrophostatase (n-C18:1)
   CDP-1,2-dioctadec-11-enoylglycerol + H2O → cytidine 5'-monophosphate(2-) + 2 hydron + 1,2-dioctadec-11-enoyl-sn-glycerol 3-phosphate  (cytosol)
   Genes: JJOIKOHH_04454

122. Phosphatidate phosphatase (n-C18:1)
   H2O + 1,2-dioctadec-11-enoyl-sn-glycerol 3-phosphate → 1,2-di-[(11Z)-octadecenoyl]glycerol + phosphate  (cytosol)
   Genes: JJOIKOHH_02018

123. Diacylglycerol kinase (n-C18:1)
   1,2-di-[(11Z)-octadecenoyl]glycerol + ATP(4-) → ADP(3-) + hydron + 1,2-dioctadec-11-enoyl-sn-glycerol 3-phosphate  (cytosol)
   Genes: JJOIKOHH_04603

124. Enoyl-[acyl-carrier-protein] reductase (NADH) (n-C14:1)
   hydron + NADH(2-) + Trans-3-cis-7-myristoleoyl-[acyl-carrier protein] → NAD(1-) + Cis-tetradec-7-enoyl-[acyl-carrier protein] (n-C14:1)  (cytosol)
   Genes: JJOIKOHH_02006

125. Fatty-acyl-ACP hydrolase
   H2O + Cis-tetradec-7-enoyl-[acyl-carrier protein] (n-C14:1) → Acyl carrier protein + hydron + myristoleate  (cytosol)
   Genes: JJOIKOHH_00400

126. Enoyl-[acyl-carrier-protein] reductase (NADPH) (n-C18:1)
   hydron + NADPH(4-) + Trans-3-cis-11-vacceoyl-[acyl-carrier protein] → NADP(3-) + Cis-octadec-11-enoyl-[acyl-carrier protein] (n-C18:1)  (cytosol)
   Genes: JJOIKOHH_02006

127. 3-oxoacyl-[acyl-carrier-protein] reductase (n-C14:0)
   3-Oxotetradecanoyl-[acyl-carrier protein] + hydron + NADPH(4-) ⇌ (R)-3-Hydroxytetradecanoyl-[acyl-carrier protein] + NADP(3-)  (cytosol)
   Genes: JJOIKOHH_01194

128. UDP-3-O-(3-hydroxymyristoyl)glucosamine acyltransferase
   (R)-3-Hydroxytetradecanoyl-[acyl-carrier protein] + UDP-3-O-[(3R)-3-hydroxytetradecanoyl]-alpha-D-glucosamine(1-) → Acyl carrier protein + hydron + UDP-2,3-bis(3-hydroxytetradecanoyl)glucosamine  (cytosol)
   Genes: JJOIKOHH_00203

129. UDP-sugar hydrolase
   H2O + UDP-2,3-bis(3-hydroxytetradecanoyl)glucosamine → 2 hydron + lipid X(2-) + uridine 5'-monophosphate(2-)  (cytosol)
   Genes: JJOIKOHH_00516

130. CDP-diacylglycerol synthetase (n-C14:0)
   CTP(4-) + hydron + 1,2-dimyrsitoylphosphatidate(2-) → CDP-1,2-ditetradecanoylglycerol + diphosphate(3-)  (cytosol)
   Genes: JJOIKOHH_00199

131. Phosphatidylserine syntase (n-C14:0)
   CDP-1,2-ditetradecanoylglycerol + L-serine → cytidine 5'-monophosphate(2-) + hydron + Phosphatidylserine (ditetradecanoyl, n-C14:0)  (cytosol)
   Genes: JJOIKOHH_02966

132. Phosphatidylserine decarboxylase (n-C14:0)
   hydron + Phosphatidylserine (ditetradecanoyl, n-C14:0) → CO2 + Phosphatidylethanolamine (ditetradecanoyl, n-C14:0)  (cytosol)
   Genes: JJOIKOHH_04739

133. CDP-diacylglycerol synthetase (n-C18:0)
   CTP(4-) + hydron + 1,2-dioctadecanoyl-sn-glycerol 3-phosphate → CDP-1,2-dioctadecanoylglycerol + diphosphate(3-)  (cytosol)
   Genes: JJOIKOHH_00199

134. Phosphatidylglycerol synthase (n-C18:0)
   CDP-1,2-dioctadecanoylglycerol + sn-glycerol 3-phosphate(2-) → cytidine 5'-monophosphate(2-) + hydron + Phosphatidylglycerophosphate (dioctadecanoyl, n-C18:0)  (cytosol)
   Genes: JJOIKOHH_01293

135. Phosphatidylglycerol phosphate phosphatase (n-C18:0)
   H2O + Phosphatidylglycerophosphate (dioctadecanoyl, n-C18:0) → Phosphatidylglycerol (dioctadecanoyl, n-C18:0) + phosphate  (cytosol)
   Genes: JJOIKOHH_00414 or JJOIKOHH_02018

136. Lysophospholipase L2 (acyltransferase, 2-acyl-glycerophosphoglycerol, n-C18:0)
   2-Acyl-sn-glycero-3-phosphoglycerol (n-C18:0) + Phosphatidylglycerol (dioctadecanoyl, n-C18:0) → Acyl phosphatidylglycerol (n-C18:0) + sn-glycero-3-phosphoglycerol(1-)  (cytosol)
   Genes: JJOIKOHH_04353

137. Lysophospholipase L2 (acyltransferase, 2-acyl-glycerophosphoethanolamine, n-C18:0)
   2-octadecanoyl-sn-glycero-3-phosphoethanolamine + Phosphatidylglycerol (dioctadecanoyl, n-C18:0) → Acyl phosphatidylglycerol (n-C18:0) + glycerophosphatidylethanolamine  (cytosol)
   Genes: JJOIKOHH_04353

138. CDP-diacylglycerol synthetase (n-C14:1)
   CTP(4-) + hydron + 1,2-ditetradec-7-enoyl-sn-glycerol 3-phosphate → CDP-1,2-ditetradec-7-enoylglycerol + diphosphate(3-)  (cytosol)
   Genes: JJOIKOHH_00199

139. CDP-Diacylglycerol pyrophostatase (n-C14:1)
   CDP-1,2-ditetradec-7-enoylglycerol + H2O → cytidine 5'-monophosphate(2-) + 2 hydron + 1,2-ditetradec-7-enoyl-sn-glycerol 3-phosphate  (cytosol)
   Genes: JJOIKOHH_04454

140. Phosphatidate phosphatase (n-C14:1)
   H2O + 1,2-ditetradec-7-enoyl-sn-glycerol 3-phosphate → 1,2-di-(7Z-tetradecenoyl)-sn-glycerol + phosphate  (cytosol)
   Genes: JJOIKOHH_02018

141. Diacylglycerol kinase (n-C14:1)
   1,2-di-(7Z-tetradecenoyl)-sn-glycerol + ATP(4-) → ADP(3-) + hydron + 1,2-ditetradec-7-enoyl-sn-glycerol 3-phosphate  (cytosol)
   Genes: JJOIKOHH_04603

142. Enoyl-[acyl-carrier-protein] reductase (NADH) (n-C18:0)
   hydron + NADH(2-) + Trans-octadec-2-enoyl-[acyl-carrier protein] → NAD(1-) + Octadecanoyl-ACP (n-C18:0ACP)  (cytosol)
   Genes: JJOIKOHH_02006

143. Acyl-(acyl carrier protein):phosphate acyltransferase (C18:0)
   hydron + Octadecanoyl-ACP (n-C18:0ACP) + phosphate → Acyl carrier protein + Octadecanoyl-phosphate (n-C18:0)  (cytosol)
   Genes: JJOIKOHH_01195 and JJOIKOHH_01191